A KEGG organism pathway
Organism: Methylomonas sp. EFPC1 (Prokaryotes > Bacteria > other Gammaproteobacteria > Methylomonas)
The steps and any description are KEGG's general ones. This genome's genes are matched to them by orthology.
Only part of this genome's gene assignments is listed here.

Reaction sequence 1
Step 1: L-Proline => (S)-1-Pyrroline-5-carboxylate. L-Proline + Quinone <=> (S)-1-Pyrroline-5-carboxylate + Hydroquinone (R01253, EC 1.5.5.2). Catalysed by RHH-type transcriptional regulator, proline utilization regulon repressor / proline dehydrogenase / delta 1-pyrroline-5-carboxylate dehydrogenase: putA (JWZ98_07070).
Step 2: (S)-1-Pyrroline-5-carboxylate <=> L-Glutamate 5-semialdehyde. L-Glutamate 5-semialdehyde <=> (S)-1-Pyrroline-5-carboxylate + H2O (R03314). Non-enzymatic.
Step 3: L-Glutamate 5-semialdehyde => L-Glutamate. L-Glutamate 5-semialdehyde + NADP+ + H2O <=> L-Glutamate + NADPH + H+ (R13148, EC 1.2.1.88). Catalysed by RHH-type transcriptional regulator, proline utilization regulon repressor / proline dehydrogenase / delta 1-pyrroline-5-carboxylate dehydrogenase: putA.

Reaction sequence 2 (genes listed for only part of it)
Step 1: L-Arginine => Agmatine. L-Arginine <=> Agmatine + CO2 (R00566, EC 4.1.1.19). Catalysed by arginine decarboxylase: speA (JWZ98_01035).
Step 2: Agmatine => Putrescine. Reaction R01157.
Step 3: New starting compound: S-Adenosyl-L-methionine => S-Adenosylmethioninamine. S-Adenosyl-L-methionine + H+ <=> S-Adenosylmethioninamine + CO2 (R00178, EC 4.1.1.50). Catalysed by S-adenosylmethionine decarboxylase: speD (JWZ98_21070).
Step 4: S-Adenosylmethioninamine + Putrescine => Spermidine. S-Adenosylmethioninamine + Putrescine <=> 5'-Methylthioadenosine + Spermidine (R01920, EC 2.5.1.16). Catalysed by spermidine synthase: speE (JWZ98_01030).

Further reactions
- N-Acetylputrescine => N4-Acetylaminobutanal. N-Acetylputrescine + H2O + Oxygen <=> N4-Acetylaminobutanal + Ammonia + Hydrogen peroxide (R04025, EC 1.4.3.4). Catalysed by monoamine oxidase: JWZ98_06035.
- N1-[(S)-3-amino-3-carboxypropyl]agmatine => N1-(3-Aminopropyl)agmatine. N1-[(S)-3-amino-3-carboxypropyl]agmatine <=> N1-(3-Aminopropyl)agmatine + CO2 (R13284, EC 4.1.1.127). Catalysed by carboxyaminopropylagmatine decarboxylase: JWZ98_07140.
- L-Glutamate 5-semialdehyde => L-Glutamate. L-Glutamate 5-semialdehyde + NAD+ + H2O <=> L-Glutamate + NADH + H+ (R00245, EC 1.2.1.88). Catalysed by RHH-type transcriptional regulator, proline utilization regulon repressor / proline dehydrogenase / delta 1-pyrroline-5-carboxylate dehydrogenase: putA.
- (S)-1-Pyrroline-5-carboxylate => L-Glutamate. (S)-1-Pyrroline-5-carboxylate + NAD+ + 2 H2O <=> L-Glutamate + NADH + H+ (R00707, EC 1.2.1.88). Catalysed by RHH-type transcriptional regulator, proline utilization regulon repressor / proline dehydrogenase / delta 1-pyrroline-5-carboxylate dehydrogenase: putA.
- L-4-Hydroxyglutamate semialdehyde => L-erythro-4-Hydroxyglutamate. L-erythro-4-Hydroxyglutamate + NADH + H+ <=> L-4-Hydroxyglutamate semialdehyde + NAD+ + H2O (R05051, EC 1.2.1.88). Catalysed by RHH-type transcriptional regulator, proline utilization regulon repressor / proline dehydrogenase / delta 1-pyrroline-5-carboxylate dehydrogenase: putA.
- L-1-Pyrroline-3-hydroxy-5-carboxylate => L-erythro-4-Hydroxyglutamate. L-1-Pyrroline-3-hydroxy-5-carboxylate + NAD+ + 2 H2O <=> L-erythro-4-Hydroxyglutamate + NADH + H+ (R04444, EC 1.2.1.88). Catalysed by RHH-type transcriptional regulator, proline utilization regulon repressor / proline dehydrogenase / delta 1-pyrroline-5-carboxylate dehydrogenase: putA.
- L-1-Pyrroline-3-hydroxy-5-carboxylate => L-erythro-4-Hydroxyglutamate. L-1-Pyrroline-3-hydroxy-5-carboxylate + NADP+ + 2 H2O <=> L-erythro-4-Hydroxyglutamate + NADPH + H+ (R04445, EC 1.2.1.88). Catalysed by RHH-type transcriptional regulator, proline utilization regulon repressor / proline dehydrogenase / delta 1-pyrroline-5-carboxylate dehydrogenase: putA.
- Peptide => L-Proline. Peptide + H2O <=> L-Proline + Peptide (R00135, EC 3.4.11.5). Catalysed by proline iminopeptidase: pip (JWZ98_20145).

This pathway is Arginine and proline metabolism - Methylomonas sp. EFPC1.
KEGG pathway meep00330
Class: Metabolism > Amino acid metabolism

Modules complete in this genome
- Proline degradation, proline => glutamate (M00970)
